Thiamine metabolism in Legionella pneumophila subsp. pneumophila str. Philadelphia 1
Subsystem of KBase model GCF_000008485.1, a genome-scale metabolic model of Legionella pneumophila subsp. pneumophila str. Philadelphia 1. It holds 7 reactions and 4 genes.
The model file names no subsystems; reactions are grouped by the subsystem or pathway that their identifiers have in BiGG, VMH, KEGG or MetaCyc, so a group may be only a fragment of its pathway.

- ATP + Toxopyrimidine ⇌ ADP + H+ + 4-Amino-5-phosphomethyl-2-methylpyrimidine in the cytosol. ATP:4-amino-5-hydroxymethyl-2-methylpyrimidine 5-phosphotransferase (EC 2.7.1.49), encoded by lpg1568.
- ATP + H+ + 4-Amino-5-phosphomethyl-2-methylpyrimidine ⇌ ADP + 4-Amino-2-methyl-5-diphosphomethylpyrimidine in the cytosol. ATP:4-amino-2-methyl-5-phosphomethylpyrimidine phosphotransferase (EC 2.7.4.7), encoded by lpg1568.
- 4-Methyl-5--2-phosphoethyl-thiazole + 4-Amino-2-methyl-5-diphosphomethylpyrimidine ⇌ PPi + Thiamine phosphate in the cytosol. 2-methyl-4-amino-5-hydroxymethylpyrimidine-diphosphate:4-methyl-5-(2-phosphoethyl)-thiazole 2-methyl-4-aminopyridine-5-methenyltransferase (EC 2.5.1.3), encoded by lpg1568.
- ATP + H+ + Thiamine phosphate ⇌ ADP + TPP in the cytosol. ATP:thiamin-phosphate phosphotransferase (EC 2.7.4.16), encoded by lpg0728.
- ATP + Thiamin ⇌ AMP + TPP + H+ in the cytosol. ATP:thiamine diphosphotransferase (EC 2.7.6.2), encoded by lpg2497.
- Glycine → 3 H+ + Iminoglycine in the cytosol. glycine oxidase (EC 1.4.3.19), encoded by lpg1566.
- Pyruvate + H+ + Glyceraldehyde3-phosphate → CO2 + 1-deoxy-D-xylulose5-phosphate in the cytosol. 1-Deoxy-D-xylulose-5-phosphate pyruvate-lyase (carboxylating) (EC 2.2.1.7), no gene assigned.